One subsystem of Prokaryote_Universal (emmamglass/reconstructor), a genome-scale metabolic model of an organism or community that the file does not name: 4 reactions.
The model file names no subsystems; reactions are grouped by the subsystem or pathway that their identifiers have in BiGG, VMH, KEGG or MetaCyc, so a group may be only a fragment of its pathway.

1. rxn41425_c, EC 1.14.18.M4
   3 O2 + 5 H+ + 24-Methylene lophenol + 6 FERROCYTOCHROME-B5 <-> 4 H2O + (3beta,4alpha,5alpha)-3-hydroxyergosta-7,24(28)-diene-4-carboxylate + 6 Cytochromes-B-Oxidized  (cytosol)

2. rxn42335_c, EC 1.14.18.M5
   3 O2 + 5 H+ + 24-Methylenecycloartanol + 6 FERROCYTOCHROME-B5 <-> 4 H2O + (3beta,4alpha)-3-hydroxy-24-methylene-9,19-cyclolanostan-28-oic acid + 6 Cytochromes-B-Oxidized  (cytosol)

3. rxn43182_c
   3 O2 + 5 H+ + 24-Ethylidene lophenol + 6 FERROCYTOCHROME-B5 <-> 4 H2O + (24Z)-4alpha-carboxy-stigmasta-7,24(241)-dien-3beta-ol + 6 Cytochromes-B-Oxidized  (cytosol)

4. rxn42444_c
   3 O2 + Obtusifoliol + 3 Red-NADPH-Hemoprotein-Reductases <-> 4 H2O + Formate + 4 H+ + delta8,14 -Sterol + 3 Flavin  (cytosol)

Subsystem: phytosterol biosynthesis (plants)